formaldehyde assimilation I (serine pathway) in Bifidobacterium catenulatum DSM 16992 = JCM 1194 = LMG 11043
Subsystem of Generated by homology with MetaCyc database (JunGeng/Microbiota-D3), a genome-scale metabolic model of Bifidobacterium catenulatum DSM 16992 = JCM 1194 = LMG 11043. It holds 5 reactions and 5 genes.

reaction | equation | compartment | EC | gene rule | PMID
GLYOHMETRANS-RXN: serine hydroxymethyltransferase;5,10-methylenetetrahydrofolate:glycine hydroxymethyltransferase | L-serine + H4PteGlun <=> glycine + (-)CH2H4folate + H2O | system | 2.1.2.1 | glyA | -
GKI-RXN: glycerate 2-kinase | ATP + (R)-glycerate => 2-phospho-D-glycerate + ADP + H+ | system | 2.7.1.165 | BBCT_RS06525 | -
RXN-15513: 2,3-bisphosphoglycerate-dependent phosphoglycerate mutase | 2-phospho-D-glycerate <=> 3-phospho-D-glycerate | system | 5.4.2.11 | BBCT_RS01880 | -
2PGADEHYDRAT-RXN: enolase;phosphoglycerate enolase;phosphopyruvate hydratase | 2-phospho-D-glycerate <=> phosphoenolpyruvate + H2O | system | 4.2.1.11 | eno | -
PEPCARBOX-RXN: phosphoenolpyruvate carboxylase | hydrogencarbonate + phosphoenolpyruvate => oxaloacetate + phosphate | system | 4.1.1.31 | BBCT_RS00085 | -